One subsystem of Path2Models BMID000000142797, a genome-scale metabolic model of Pectobacterium sp. (strain SCC3193): 4 reactions and 4 genes.
The model assigns no subsystems; reactions are grouped by the KEGG pathway of their KEGG reaction, so a group may be only a fragment of its pathway. Arrows are two-way because the pipeline did not curate directions.

reaction | equation | compartment | EC | gene rule | PMID
dTDP-6-deoxy-L-talose:NADP+ 4-oxidoreductase | H(+) + dTDP-4-dehydro-6-deoxy-L-mannose(2-) + NADPH ⇌ NADP(+) + dTDP-6-deoxy-beta-L-mannose | intracellular | 1.1.1.133, 1.1.1.134 | W5S_3003 | -
dTDP-4-dehydro-6-deoxy-D-glucose 3,5-epimerase | dTDP-4-dehydro-6-deoxy-L-mannose(2-) ⇌ dTDP-4-dehydro-6-deoxy-alpha-D-glucose | intracellular | 5.1.3.13 | W5S_3002 | -
dTDPglucose 4,6-hydro-lyase | H2O + dTDP-4-dehydro-6-deoxy-alpha-D-glucose ⇌ dTDP-alpha-D-glucose | intracellular | 4.2.1.46 | W5S_4361 | -
dTTP:alpha-D-glucose-1-phosphate thymidylyltransferase | H(+) + diphosphate(3-) + dTDP-alpha-D-glucose ⇌ H(+) + dTTP(3-) + alpha-D-glucose 1-phosphate(2-) | intracellular | 2.7.7.24, 2.7.7.33 | W5S_3001 | -

Subsystem: Polyketide sugar unit biosynthesis